# Cardiolipin Biosynthesis CL(20:4(5Z,8Z,11Z,14Z)/16:1(9Z)/22:6(4Z,7Z,10Z,13Z,16Z,19Z)/20:4(5Z,8Z,11Z,14Z)) (SMP0029614, PW030491)

Organism: Homo sapiens
Category: Metabolic

## Summary
Cardiolipin (CL) is an important component of the inner mitochondrial membrane where it constitutes about 20% of the total lipid composition. It is essential for the optimal function of numerous enzymes that are involved in mitochondrial energy metabolism. (Wikipedia) Cardiolipin biosynthesis occurs mainly in the mitochondria, but there also exists an alternative synthesis route for CDP-diacylglycerol that takes place in the endoplasmic reticulum. This second route may supplement this pathway. All membrane-localized enzymes are coloured dark green in the image. First, dihydroxyacetone phosphate (or glycerone phosphate) from glycolysis is used by the cytosolic enzyme glycerol-3-phosphate dehydrogenase [NAD(+)] to synthesize sn-glycerol 3-phosphate. Second, the mitochondrial outer membrane enzyme glycerol-3-phosphate acyltransferase esterifies an acyl-group to the sn-1 position of sn-glycerol 3-phosphate to form 1-acyl-sn-glycerol 3-phosphate (lysophosphatidic acid or LPA). Third, the enzyme 1-acyl-sn-glycerol-3-phosphate acyltransferase converts LPA into phosphatidic acid (PA or 1,2-diacyl-sn-glycerol 3-phosphate) by esterifying an acyl-group to the sn-2 position of the glycerol backbone. PA is then transferred to the inner mitochondrial membrane to continue cardiolipin synthesis. Fourth, magnesium-dependent phosphatidate cytidylyltransferase catalyzes the conversion of PA into CDP-diacylglycerol. Fifth, CDP-diacylglycerol--glycerol-3-phosphate 3-phosphatidyltransferase synthesizes phosphatidylglycerophosphate (PGP). Sixth, phosphatidylglycerophosphatase and protein-tyrosine phosphatase dephosphorylates PGP to form phosphatidylglycerol (PG). Last, cardiolipin synthase catalyzes the synthesis of cardiolipin by transferring a phosphatidyl group from a second CDP-diacylglycerol to PG. It requires a divalent metal cation cofactor.

## Proteins
Phosphatidate cytidylyltransferase 2 (CDS2, O95674); Cardiolipin synthase (CRLS1, Q9UJA2); CDP-diacylglycerol--glycerol-3-phosphate 3-phosphatidyltransferase, mitochondrial (PGS1, Q32NB8); Glycerol-3-phosphate acyltransferase 1, mitochondrial (GPAM, Q9HCL2); Glycerol-3-phosphate dehydrogenase [NAD(+)], cytoplasmic (GPD1, P21695); Phosphatidylglycerophosphatase and protein-tyrosine phosphatase 1 (PTPMT1, Q8WUK0); 1-acyl-sn-glycerol-3-phosphate acyltransferase epsilon (AGPAT5, Q9NUQ2)

## Metabolites
Arachidonyl-CoA; CDP-DG(20:4(5Z,8Z,11Z,14Z)/16:1(9Z)); CDP-DG(22:6(4Z,7Z,10Z,13Z,16Z,19Z)/20:4(5Z,8Z,11Z,14Z)); CL(20:4(5Z,8Z,11Z,14Z)/16:1(9Z)/22:6(4Z,7Z,10Z,13Z,16Z,19Z)/20:4(5Z,8Z,11Z,14Z)); Coenzyme A; Cytidine monophosphate; Cytidine triphosphate; Dihydroxyacetone phosphate; Glycerol 3-phosphate; Hydrogen Ion; LPA(20:4(5Z,8Z,11Z,14Z)/0:0); NAD; NADH; PA(20:4(5Z,8Z,11Z,14Z)/16:1(9Z)); PG(20:4(5Z,8Z,11Z,14Z)/16:1(9Z)); PGP(20:4(5Z,8Z,11Z,14Z)/16:1(9Z)); Palmitoleyl-CoA; Phosphate; Pyrophosphate; Water

## Reactions
1. NADH + Dihydroxyacetone phosphate + Hydrogen Ion => NAD + Glycerol 3-phosphate; catalysed by Glycerol-3-phosphate dehydrogenase [NAD(+)], cytoplasmic (GPD1)
2. Arachidonyl-CoA + Glycerol 3-phosphate => Coenzyme A + LPA(20:4(5Z,8Z,11Z,14Z)/0:0); catalysed by Glycerol-3-phosphate acyltransferase 1, mitochondrial (GPAM)
3. LPA(20:4(5Z,8Z,11Z,14Z)/0:0) + Palmitoleyl-CoA => Coenzyme A + PA(20:4(5Z,8Z,11Z,14Z)/16:1(9Z)); catalysed by 1-acyl-sn-glycerol-3-phosphate acyltransferase epsilon (AGPAT5)
4. Cytidine triphosphate + PA(20:4(5Z,8Z,11Z,14Z)/16:1(9Z)) => Pyrophosphate + CDP-DG(20:4(5Z,8Z,11Z,14Z)/16:1(9Z)); catalysed by Phosphatidate cytidylyltransferase 2 (CDS2); EC 2.7.7.41
5. Glycerol 3-phosphate + CDP-DG(20:4(5Z,8Z,11Z,14Z)/16:1(9Z)) => Cytidine monophosphate + PGP(20:4(5Z,8Z,11Z,14Z)/16:1(9Z)); catalysed by CDP-diacylglycerol--glycerol-3-phosphate 3-phosphatidyltransferase, mitochondrial (PGS1); EC 2.7.8.5
6. Water + PGP(20:4(5Z,8Z,11Z,14Z)/16:1(9Z)) => PG(20:4(5Z,8Z,11Z,14Z)/16:1(9Z)) + Phosphate; catalysed by Phosphatidylglycerophosphatase and protein-tyrosine phosphatase 1 (PTPMT1)
7. CDP-DG(22:6(4Z,7Z,10Z,13Z,16Z,19Z)/20:4(5Z,8Z,11Z,14Z)) + PG(20:4(5Z,8Z,11Z,14Z)/16:1(9Z)) => Cytidine monophosphate + CL(20:4(5Z,8Z,11Z,14Z)/16:1(9Z)/22:6(4Z,7Z,10Z,13Z,16Z,19Z)/20:4(5Z,8Z,11Z,14Z)); catalysed by Cardiolipin synthase (CRLS1)

## Linked pathways
Glycolysis via Dihydroxyacetone phosphate

## References
PMID 16678169, PMID 21173190, PMID 22409430, PMID 18238778, PMID 16460752, PMID 24549054, PMID 7772607, PMID 14702039, PMID 17974005